One subsystem of AGORA2 Enterococcus faecium E6012, a genome-scale metabolic model of Enterococcus faecium E6012, version 2.01: 19 reactions and 2 genes.

1. isochorismate synthase, EC 5.4.99.6
   chorismate ⇌ Isochorismate  (cytosol)
   MetaNetX MNXR3070

2. 2 succinyl 6 hydroxy 2 4 cyclohexadiene 1 carboxylate synthase, EC 4.2.99.20, 2.2.1.9
   2-Oxoglutarate + H+ + Isochorismate ⇌ 2-Succinyl-6-hydroxy-2,4-cyclohexadiene-1-carboxylate + CO2 + Pyruvate  (cytosol)
   MetaNetX MNXR27537

3. O-succinylbenzoate-CoA synthase, EC 4.2.1.-
   2-Succinyl-6-hydroxy-2,4-cyclohexadiene-1-carboxylate → H2O + o-Succinylbenzoate  (cytosol)
   MetaNetX MNXR4945

4. o-succinylbenzoate-CoA ligase, EC 6.2.1.26
   ATP + CoA + o-Succinylbenzoate → AMP + Diphosphate + O-Succinylbenzoyl-CoA  (cytosol)
   MetaNetX MNXR4944

5. 1,4-dihydroxy-2-naphthoyl-CoA synthase
   H+ + O-Succinylbenzoyl-CoA → 1,4-Dihydroxy-2-naphthoyl-CoA + H2O  (cytosol)

6. 1,4-dihydroxy-2-naphthoyl-CoA hydrolase
   1,4-Dihydroxy-2-naphthoyl-CoA + H2O → CoA + 1,4-Dihydroxy-2-naphthoate + H+  (cytosol)

7. 1,4-dihydroxy-2-naphthoate octaprenyltransferase
   1,4-Dihydroxy-2-naphthoate + all-trans-Octaprenyl diphosphate → 2-Demethylmenaquinone 8 + CO2 + H+ + Diphosphate  (cytosol)
   Genes: 1138935.3.2312.peg

8. S-adenosylmethione:2-demthylmenaquinone methyltransferase (menaquinone 8)
   2-Demethylmenaquinone 8 + S-Adenosyl-L-methionine ⇌ S-Adenosyl-L-homocysteine + H+ + Menaquinone 8  (cytosol)
   MetaNetX MNXR68360

9. S-adenosylmethione,2-demthylmenaquinone methyltransferase (menaquinone 7)
   S-Adenosyl-L-homocysteine + Menaquinol 7 + NADP+ → 2-Demethylmenaquinone 7 + S-Adenosyl-L-methionine + NADPH  (cytosol)
   MetaNetX MNXR93929

10. 1,4-dihydroxy-2-naphthoate polyprenyltransferase, EC 2.5.1.74
   2-Demethylmenaquinone 7 + CO2 + NADH + Diphosphate → 1,4-Dihydroxy-2-naphthoate + all-trans-Heptaprenyl diphosphate + NAD+  (cytosol)
   MetaNetX MNXR79883

11. 1,4-dihydroxy-2-naphthoate octaprenyltransferase, EC 2.5.1.74
   1,4-Dihydroxy-2-naphthoate + H+ + all-trans-Octaprenyl diphosphate → 2-Demethylmenaquinol 8 + CO2 + Diphosphate  (cytosol)
   MetaNetX MNXR55224

12. S-adenosylmethione:2-demthylmenaquinole methyltransferase (menaquinone 8), EC 2.1.1.163
   2-Demethylmenaquinol 8 + S-Adenosyl-L-methionine → S-Adenosyl-L-homocysteine + H+ + Menaquinol 8  (cytosol)
   MetaNetX MNXR710

13. 3-Dimethylubiquinonol 3-methyltransferase, EC 2.1.1.64
   2-Octaprenyl-3-methyl-5-hydroxy-6-methoxy-1,4-benzoquinol + S-Adenosyl-L-methionine → S-Adenosyl-L-homocysteine + H+ + Ubiquinol-8  (cytosol)
   MetaNetX MNXR1632

14. 2-Octaprenyl-6-methoxy-benzoquinol methylase, EC 2.1.1.201
   2-Octaprenyl-6-methoxy-1,4-benzoquinol + S-Adenosyl-L-methionine → 2-Octaprenyl-3-methyl-6-methoxy- 1,4-benzoquinol + S-Adenosyl-L-homocysteine + H+  (cytosol)
   MetaNetX MNXR69584

15. 2-Octaprenyl-3-methyl-6-methoxy-1,4-benzoquinol hydroxylase (anaerobic), EC 1.14.13.-
   2-Octaprenyl-3-methyl-6-methoxy- 1,4-benzoquinol + 2 ATP + 3 H2O + NAD+ → 2-Octaprenyl-3-methyl-5-hydroxy-6-methoxy-1,4-benzoquinol + 2 ADP + 3 H+ + NADH + 2 phosphate  (cytosol)
   MetaNetX MNXR69587

16. naphthoate synthase, EC 4.1.3.36
   O-Succinylbenzoyl-CoA → CoA + 1,4-Dihydroxy-2-naphthoate  (cytosol)
   MetaNetX MNXR3857

17. 2-octaprenyl-6-methoxyphenol hydroxylase (anaerobic), EC 1.14.13.-
   2-Octaprenyl-6-methoxyphenol + 2 ATP + 3 H2O + NAD+ → 2-Octaprenyl-6-methoxy-1,4-benzoquinol + 2 ADP + 3 H+ + NADH + 2 phosphate  (cytosol)

18. Octaprenyl-hydroxybenzoate decarboxylase, EC 4.1.1.-
   3-Octaprenyl-4-hydroxybenzoate + H+ → 2-Octaprenylphenol + CO2  (cytosol)
   Genes: 1138935.3.1822_6.peg
   MetaNetX MNXR3978

19. 2-Octaprenylphenol hydroxylase (anaerobic)
   2-Octaprenylphenol + 2 ATP + 3 H2O + NAD+ → 2-Octaprenyl-6-hydroxyphenol + 2 ADP + 3 H+ + NADH + 2 phosphate  (cytosol)
   MetaNetX MNXR3981

Subsystem: Ubiquinone and other terpenoid-quinone biosynthesis